One subsystem of S5_minglc_871_04-11-2021 (andreas-wagner-uzh/community-assembly-2022), a genome-scale metabolic model of an organism or community that the file does not name: 3 reactions.
The model file names no subsystems; reactions are grouped by the subsystem or pathway that their identifiers have in BiGG, VMH, KEGG or MetaCyc, so a group may be only a fragment of its pathway.

reaction | equation | compartment | EC | gene rule | PMID
CTP:riboflavin 5'-phosphotransferase | CTP + Riboflavin => fmn + cdp | cytosol | - | - | -
3,4-Dihydroxy-2-butanone 4-phosphate synthase | ru5p-D => for + db4p | cytosol | - | - | -
6,7-Dimethyl-8-(1-D-ribityl)lumazine:6,7-dimethyl-8-(1-D-ribityl) | 4r5au + db4p => 2 H2O + Phosphate + dmlz | cytosol | - | - | -

Subsystem: Riboflavin metabolism